Reactions with no subsystem in Prevotella bryantii B14
Subsystem of EMBL GEMs Prevotella bryantii B14, a genome-scale metabolic model of Prevotella bryantii B14. It holds 13 reactions and 12 genes.

1. Glutathione peroxidase
   Oxidized glutathione + 2 H2O ⇌ 2 Reduced glutathione + Hydrogen peroxide  (extracellular space)
   Genes: WP_006283331.1

2. IMP cyclohydrolase, EC 3.5.4.10
   5-Formamido-1-(5-phospho-D-ribosyl)imidazole-4-carboxamide → H2O + IMP  (cytosol)
   Genes: WP_006283590.1

3. Nicotinate phosphoribosyltransferase
   Nicotinate D-ribonucleotide + Diphosphate ⇌ H+ + Nicotinate + 5-Phospho-alpha-D-ribose 1-diphosphate  (cytosol)

4. Phosphoglycerate kinase
   3-Phospho-D-glyceroyl phosphate + ADP ⇌ 3-Phospho-D-glycerate + ATP  (cytosol)
   Genes: WP_006282973.1

5. Phosphoglycerate mutase, EC 5.4.2.12
   3-Phospho-D-glycerate ⇌ D-Glycerate 2-phosphate  (cytosol)
   Genes: WP_006281611.1 or WP_006281799.1

6. SCYSSL
   2 Reduced glutathione + S-Sulfo-L-cysteine ⇌ L-Cysteine + Oxidized glutathione + H+ + Sulfite  (cytosol)

7. Biomass reaction
   0.000215957 10-Formyltetrahydrofolate + 0.497466 L-Alanine + 0.000215957 S-Adenosyl-L-methionine + 0.286451 L-Arginine + 0.233442 L-Asparagine + 0.233442 L-Aspartate + 52.4155 ATP + 0.00504062 Calcium + 0.00504062 Chloride + 0.000557809 Coenzyme A + 9.68419e-05 Co2+ + 0.129292 CTP + 0.000686609 Cu2+ + 0.0886878 L-Cysteine + 0.0253397 DATP + 0.0261638 DCTP + 0.0261638 DGTP + 0.0253397 DTTP + 0.000215957 Flavin adenine dinucleotide oxidized + 0.00650293 Fe2+ + 0.00756142 Fe3+ + 0.254849 L-Glutamine + 0.254849 L-Glutamate + 0.59329 Glycine + 0.208303 GTP + 47.0666 H2O + 0.0917461 L-Histidine + 0.281354 L-Isoleucine + 0.189029 Potassium + 0.436303 L-Leucine + 0.332324 L-Lysine + 0.148832 L-Methionine + 0.00840103 Magnesium + 0.000215957 5,10-Methylenetetrahydrofolate + 0.000669178 Mn2+ + 9.68419e-05 Menaquinol 8 + 0.00177318 Nicotinamide adenine dinucleotide + 0.000432883 Nicotinamide adenine dinucleotide phosphate + 0.179414 L-Phenylalanine + 0.214074 L-Proline + 0.000215957 Pyridoxal 5'-phosphate + 0.000215957 Riboflavin + 0.208977 L-Serine + 0.004201 Sulfate + 0.000215957 5,6,7,8-Tetrahydrofolate + 0.000215957 Thiamine diphosphate + 0.245675 L-Threonine + 0.0550478 L-Tryptophan + 0.133541 L-Tyrosine + 0.0968419 Undecaprenyl-diphospho-N-acetylmuramoyl-(N-acetylglucosamine)-L-ala-D-glu-meso-2,6-diaminopimeloyl-D-ala-D-ala + 0.139553 UTP + 0.409798 L-Valine + 0.000330231 Zinc → 52.2462 ADP + 52.2462 H+ + 52.242 Phosphate + 0.749462 Diphosphate  (cytosol)

8. Oxygen Independent coproporphyrinogen-III oxidase
   2 S-Adenosyl-L-methionine + Coproporphyrinogen III + 2 Nicotinamide adenine dinucleotide phosphate - reduced + 2 Ferredoxin (oxidized form 4:2) → 2 CO2 + 2 5'-Deoxyadenosine + 2 H+ + 2 L-Methionine + 2 Nicotinamide adenine dinucleotide phosphate + Protoporphyrinogen IX + 2 Ferredoxin (reduced form 4:2)  (cytosol)
   Genes: WP_006283134.1

9. Ferredoxin : nadp reductase
   H+ + Nicotinamide adenine dinucleotide - reduced + 2 Nicotinamide adenine dinucleotide phosphate + Ferredoxin (reduced form 4:2) → Nicotinamide adenine dinucleotide + 2 Nicotinamide adenine dinucleotide phosphate - reduced + Ferredoxin (oxidized form 4:2)  (cytosol)
   Genes: WP_006283087.1

10. Pyruvate synthase
   Coenzyme A + Pyruvate + Ferredoxin (oxidized form 4:2) ⇌ Acetyl-CoA + CO2 + H+ + Ferredoxin (reduced form 4:2)  (cytosol)
   Genes: WP_006282379.1

11. Nitrogenase
   16 ATP + 16 H2O + 4 Ferredoxin (reduced form 4:2) + Nitrogen → 16 ADP + 6 H+ + H2 + 2 Ammonium + 16 Phosphate + 4 Ferredoxin (oxidized form 4:2)  (cytosol)
   Genes: WP_006281724.1 and WP_006281725.1 and WP_039869816.1

12. Cysteine transaminase irreversible, EC 2.6.1.3
   L-Glutamate + Mercaptopyruvate → 2-Oxoglutarate + L-Cysteine  (cytosol)

13. LL-diaminopimelate aminotransferase, EC 2.6.1.83
   LL-2,6-Diaminoheptanedioate + 2-Oxoglutarate → L-Glutamate + H+ + H2O + 2,3,4,5-Tetrahydrodipicolinate  (cytosol)
   Genes: WP_006281331.1